# Biosynthesis of nucleotide sugars - Pseudomonas protegens Pf-5
KEGG pathway pfl01250
Organism: Pseudomonas protegens Pf-5 (Prokaryotes > Bacteria > other Gammaproteobacteria > Pseudomonas)
Derived from the reference map by orthology, which does not show that the pathway is active here.
Class: Pathway map

[UDP-MurNAc biosynthesis, Fru-6P => UDP-MurNAc (module M00995, complete in this genome)]
Step 1: D-Fructose 6-phosphate => D-Glucosamine 6-phosphate. L-Glutamine + D-Fructose 6-phosphate <=> L-Glutamate + D-Glucosamine 6-phosphate (R00768, EC 2.6.1.16). Catalysed by glutamine---fructose-6-phosphate transaminase (isomerizing): PFL_1080, glmS (PFL_6212).
Step 2: D-Glucosamine 6-phosphate => alpha-D-Glucosamine 1-phosphate. alpha-D-Glucosamine 1-phosphate <=> D-Glucosamine 6-phosphate (R02060, EC 5.4.2.10). Catalysed by phosphoglucosamine mutase: glmM (PFL_0838).
Step 3: alpha-D-Glucosamine 1-phosphate => N-Acetyl-alpha-D-glucosamine 1-phosphate. Acetyl-CoA + alpha-D-Glucosamine 1-phosphate <=> CoA + N-Acetyl-alpha-D-glucosamine 1-phosphate (R05332, EC 2.3.1.157). Catalysed by bifunctional UDP-N-acetylglucosamine pyrophosphorylase / glucosamine-1-phosphate N-acetyltransferase: glmU (PFL_6214).
Step 4: N-Acetyl-alpha-D-glucosamine 1-phosphate => UDP-N-acetyl-alpha-D-glucosamine. UTP + N-Acetyl-alpha-D-glucosamine 1-phosphate <=> Diphosphate + UDP-N-acetyl-alpha-D-glucosamine (R00416, EC 2.7.7.23). Catalysed by bifunctional UDP-N-acetylglucosamine pyrophosphorylase / glucosamine-1-phosphate N-acetyltransferase: glmU.
Step 5: UDP-N-acetyl-alpha-D-glucosamine => UDP-N-acetyl-3-(1-carboxyvinyl)-D-glucosamine. Phosphoenolpyruvate + UDP-N-acetyl-alpha-D-glucosamine <=> UDP-N-acetyl-3-(1-carboxyvinyl)-D-glucosamine + Orthophosphate (R00660, EC 2.5.1.7). Catalysed by UDP-N-acetylglucosamine 1-carboxyvinyltransferase: murA (PFL_0927).
Step 6: UDP-N-acetyl-3-(1-carboxyvinyl)-D-glucosamine => UDP-N-acetylmuramate. UDP-N-acetylmuramate + NAD+ <=> UDP-N-acetyl-3-(1-carboxyvinyl)-D-glucosamine + NADH + H+ (R03191, EC 1.3.1.98). Catalysed by UDP-N-acetylmuramate dehydrogenase: murB (PFL_1782). Alternatively: UDP-N-acetylmuramate + NADP+ <=> UDP-N-acetyl-3-(1-carboxyvinyl)-D-glucosamine + NADPH + H+ (R03192, EC 1.3.1.98). Catalysed by UDP-N-acetylmuramate dehydrogenase: murB.

[CMP-KDO biosynthesis, ribulose-5P => CMP-KDO (module M00063, complete in this genome)]
Step 1: D-Ribulose 5-phosphate => D-Arabinose 5-phosphate. D-Arabinose 5-phosphate <=> D-Ribulose 5-phosphate (R01530, EC 5.3.1.13). Catalysed by arabinose-5-phosphate isomerase: kdsD (PFL_0920).
Step 2: D-Arabinose 5-phosphate => 3-Deoxy-D-manno-octulosonate 8-phosphate. 3-Deoxy-D-manno-octulosonate 8-phosphate + Orthophosphate <=> Phosphoenolpyruvate + D-Arabinose 5-phosphate + H2O (R03254, EC 2.5.1.55). Catalysed by 2-dehydro-3-deoxyphosphooctonate aldolase (KDO 8-P synthase): kdsA (PFL_1195).
Step 3: 3-Deoxy-D-manno-octulosonate 8-phosphate => 3-Deoxy-D-manno-octulosonate. 3-Deoxy-D-manno-octulosonate 8-phosphate + H2O <=> 3-Deoxy-D-manno-octulosonate + Orthophosphate (R03350, EC 3.1.3.45). Catalysed by 3-deoxy-D-manno-octulosonate 8-phosphate phosphatase (KDO 8-P phosphatase): kdsC (PFL_0919).
Step 4: 3-Deoxy-D-manno-octulosonate => CMP-3-deoxy-D-manno-octulosonate. CTP + 3-Deoxy-D-manno-octulosonate <=> Diphosphate + CMP-3-deoxy-D-manno-octulosonate (R03351, EC 2.7.7.38). Catalysed by 3-deoxy-manno-octulosonate cytidylyltransferase (CMP-KDO synthetase): kdsB (PFL_1780).

[Und-P-alpha-L-Ara4N biosynthesis, UDP-Glc => UDP-L-Ara4FN => Und-P-alpha-L-Ara4N (module M00761, complete in this genome)]
Step 1: UDP-glucose => UDP-glucuronate. UDP-glucose + H2O + 2 NAD+ <=> UDP-glucuronate + 2 NADH + 2 H+ (R00286, EC 1.1.1.22). Catalysed by UDPglucose 6-dehydrogenase: PFL_3050, PFL_3078.
Step 2: UDP-glucuronate => UDP-L-Ara4O. UDP-glucuronate + NAD+ <=> UDP-L-Ara4O + CO2 + NADH + H+ (R07658, EC 1.1.1.305). Catalysed by UDP-4-amino-4-deoxy-L-arabinose formyltransferase / UDP-glucuronic acid dehydrogenase (UDP-4-keto-hexauronic acid decarboxylating): arnA (PFL_3045).
Step 3: UDP-L-Ara4O => UDP-L-Ara4N. UDP-L-Ara4O + L-Glutamate <=> UDP-L-Ara4N + 2-Oxoglutarate (R07659, EC 2.6.1.87). Catalysed by UDP-4-amino-4-deoxy-L-arabinose-oxoglutarate aminotransferase: arnB (PFL_3043).
Step 4: UDP-L-Ara4N => UDP-L-Ara4FN. 10-Formyltetrahydrofolate + UDP-L-Ara4N <=> Tetrahydrofolate + UDP-L-Ara4FN (R07660, EC 2.1.2.13). Catalysed by UDP-4-amino-4-deoxy-L-arabinose formyltransferase / UDP-glucuronic acid dehydrogenase (UDP-4-keto-hexauronic acid decarboxylating): arnA.
Step 5: UDP-L-Ara4FN => Undecaprenyl phosphate alpha-L-Ara4FN. UDP-L-Ara4FN + di-trans,poly-cis-Undecaprenyl phosphate <=> Undecaprenyl phosphate alpha-L-Ara4FN + UDP (R07661, EC 2.4.2.53). Catalysed by undecaprenyl-phosphate 4-deoxy-4-formamido-L-arabinose transferase: arnC (PFL_3044).
Step 6: Undecaprenyl phosphate alpha-L-Ara4FN => Undecaprenyl phosphate alpha-L-Ara4N. Undecaprenyl phosphate alpha-L-Ara4FN + H2O <=> Undecaprenyl phosphate alpha-L-Ara4N + Formate (R07662, EC 3.5.1.-). Catalysed by undecaprenyl phosphate-alpha-L-ara4FN deformylase: PFL_3046.

[dTDP-L-Rha biosynthesis, Glc-1P => dTDP-L-Rha (module M00793, complete in this genome)]
Step 1: D-Glucose 1-phosphate => dTDP-glucose. dTTP + D-Glucose 1-phosphate <=> Diphosphate + dTDP-glucose (R02328, EC 2.7.7.24). Catalysed by glucose-1-phosphate thymidylyltransferase: rfbA (PFL_0304).
Step 2: dTDP-glucose => dTDP-4-oxo-6-deoxy-D-glucose. dTDP-glucose <=> dTDP-4-oxo-6-deoxy-D-glucose + H2O (R06513, EC 4.2.1.46). Catalysed by dTDP-glucose 4,6-dehydratase: rfbB (PFL_0305).
Step 3: dTDP-4-oxo-6-deoxy-D-glucose <=> dTDP-4-dehydro-beta-L-rhamnose (R06514, EC 5.1.3.13). Catalysed by dTDP-4-dehydrorhamnose 3,5-epimerase: rfbC (PFL_0303).
Step 4: dTDP-4-dehydro-beta-L-rhamnose => dTDP-L-rhamnose. dTDP-L-rhamnose + NADP+ <=> dTDP-4-dehydro-beta-L-rhamnose + NADPH + H+ (R02777, EC 1.1.1.133). Catalysed by dTDP-4-dehydrorhamnose reductase: rfbD (PFL_0302), PFL_5105, PFL_5534.

[UDP-MurNAc biosynthesis, anhMurNAc => UDP-MurNAc (module M00996, complete in this genome)]
Step 1: 1,6-Anhydro-N-acetyl-beta-muramate => N-Acetylmuramic acid 6-phosphate. ATP + 1,6-Anhydro-N-acetyl-beta-muramate + H2O <=> ADP + N-Acetylmuramic acid 6-phosphate (R12755, EC 2.7.1.170). Catalysed by anhydro-N-acetylmuramic acid kinase: anmK (PFL_5609).
Step 2: N-Acetylmuramic acid 6-phosphate => N-Acetylmuramate. N-Acetylmuramic acid 6-phosphate + H2O <=> N-Acetylmuramate + Orthophosphate (R11785, EC 3.1.3.105). Catalysed by N-acetyl-D-muramate 6-phosphate phosphatase: gph_1 (PFL_4318).
Step 3: N-Acetylmuramate => N-Acetylmuramic acid alpha-1-phosphate. N-Acetylmuramate + ATP <=> N-Acetylmuramic acid alpha-1-phosphate + ADP (R11024, EC 2.7.1.221). Catalysed by N-acetylmuramate 1-kinase: PFL_5645.
Step 4: N-Acetylmuramic acid alpha-1-phosphate => UDP-N-acetylmuramate. N-Acetylmuramic acid alpha-1-phosphate + UTP <=> UDP-N-acetylmuramate + Diphosphate (R11025, EC 2.7.7.99). Catalysed by N-acetyl-alpha-D-muramate 1-phosphate uridylyltransferase: PFL_5644.

[UDP-Glc biosynthesis, Glc => UDP-Glc (module M00549, complete in this genome)]
Step 1: alpha-D-Glucose => alpha-D-Glucose 6-phosphate. ATP + alpha-D-Glucose <=> ADP + alpha-D-Glucose 6-phosphate (R01786, EC 2.7.1.2). Catalysed by glucokinase: glk (PFL_4621).
Step 2: alpha-D-Glucose 6-phosphate => D-Glucose 1-phosphate. D-Glucose 1-phosphate <=> alpha-D-Glucose 6-phosphate (R00959, EC 5.4.2.2). Catalysed by phosphoglucomutase: pgm (PFL_3231); phosphomannomutase / phosphoglucomutase: algC (PFL_6054).
Step 3: D-Glucose 1-phosphate => UDP-glucose. UTP + D-Glucose 1-phosphate <=> Diphosphate + UDP-glucose (R00289, EC 2.7.7.9). Catalysed by UTP--glucose-1-phosphate uridylyltransferase: galU (PFL_3399).

[UDP-QuiNAc biosynthesis, UDP-GlcNAc => UDP-QuiNAc (module M01009, complete in this genome)]
Step 1: UDP-N-acetyl-alpha-D-glucosamine => UDP-2-acetamido-4-dehydro-2,6-dideoxyglucose. UDP-N-acetyl-alpha-D-glucosamine <=> UDP-2-acetamido-4-dehydro-2,6-dideoxyglucose + H2O (R10266, EC 4.2.1.135). Catalysed by UDP-N-acetylglucosamine 4,6-dehydratase: wbpM (PFL_4305).
Step 2: UDP-2-acetamido-4-dehydro-2,6-dideoxyglucose => UDP-2-acetamido-2,6-dideoxy-alpha-D-glucose. UDP-2-acetamido-4-dehydro-2,6-dideoxyglucose + NADPH + H+ <=> UDP-2-acetamido-2,6-dideoxy-alpha-D-glucose + NADP+ (R12556, EC 1.1.1.426). Catalysed by UDP-N-acetyl-alpha-D-quinovosamine dehydrogenase: wbpV (PFL_4307). Alternatively: UDP-2-acetamido-4-dehydro-2,6-dideoxyglucose + NADH + H+ <=> UDP-2-acetamido-2,6-dideoxy-alpha-D-glucose + NAD+ (R12760, EC 1.1.1.426). Catalysed by UDP-N-acetyl-alpha-D-quinovosamine dehydrogenase: wbpV.

[GDP-Man biosynthesis, Fru-6P => GDP-Man (module M01000, complete in this genome)]
Step 1: D-Fructose 6-phosphate <=> D-Mannose 6-phosphate. D-Mannose 6-phosphate <=> D-Fructose 6-phosphate (R00772, EC 5.3.1.8). Catalysed by mannose-1-phosphate guanylyltransferase / mannose-6-phosphate isomerase: algA (PFL_1013), pslB (PFL_4209), PFL_5483.
Step 2: D-Mannose 6-phosphate <=> D-Mannose 1-phosphate (R01818, EC 5.4.2.8). Catalysed by phosphomannomutase / phosphoglucomutase: algC.
Step 3: D-Mannose 1-phosphate => GDP-mannose. GTP + D-Mannose 1-phosphate <=> Diphosphate + GDP-mannose (R00885, EC 2.7.7.13). Catalysed by mannose-1-phosphate guanylyltransferase / mannose-6-phosphate isomerase: algA, pslB, PFL_5483.

[GDP-6-deoxy-Tal biosynthesis, GDP-Man => GDP-6-deoxy-Tal (module M01019, complete in this genome)]
Step 1: GDP-mannose => GDP-4-dehydro-6-deoxy-D-mannose. GDP-mannose <=> GDP-4-dehydro-6-deoxy-D-mannose + H2O (R00888, EC 4.2.1.47). Catalysed by GDPmannose 4,6-dehydratase: gmd (PFL_5491).
Step 2: GDP-4-dehydro-6-deoxy-D-mannose => GDP-6-deoxy-D-talose. GDP-6-deoxy-D-talose + NAD+ <=> GDP-4-dehydro-6-deoxy-D-mannose + NADH + H+ (R03396, EC 1.1.1.135). Catalysed by GDP-6-deoxy-D-talose 4-dehydrogenase: PFL_5490. Alternatively: GDP-6-deoxy-D-talose + NADP+ <=> GDP-4-dehydro-6-deoxy-D-mannose + NADPH + H+ (R03398, EC 1.1.1.135). Catalysed by GDP-6-deoxy-D-talose 4-dehydrogenase: PFL_5490.

[ADP-LDmanHep biosynthesis, sedoheptulose-7P => ADP-LDmanHep (module M00064, partly present)]
Step 1: Sedoheptulose 7-phosphate <=> D-glycero-beta-D-manno-Heptose 7-phosphate (R05645, EC 5.3.1.28). Catalysed by D-sedoheptulose 7-phosphate isomerase: gmhA (PFL_5074).
Step 2: D-glycero-beta-D-manno-Heptose 7-phosphate => D-glycero-beta-D-manno-Heptose 1,7-bisphosphate. ATP + D-glycero-beta-D-manno-Heptose 7-phosphate <=> ADP + D-glycero-beta-D-manno-Heptose 1,7-bisphosphate (R05646, EC 2.7.1.167). Catalysed by D-beta-D-heptose 7-phosphate kinase / D-beta-D-heptose 1-phosphate adenosyltransferase: hldE (PFL_0530).
Step 3: D-glycero-beta-D-manno-Heptose 1,7-bisphosphate => D-glycero-beta-D-manno-Heptose 1-phosphate. D-glycero-beta-D-manno-Heptose 1,7-bisphosphate + H2O <=> D-glycero-beta-D-manno-Heptose 1-phosphate + Orthophosphate (R05647, EC 3.1.3.82). Catalysed by D-glycero-D-manno-heptose 1,7-bisphosphate phosphatase: gmhB (PFL_0012).
Step 4: D-glycero-beta-D-manno-Heptose 1-phosphate => ADP-D-glycero-beta-D-manno-heptose. ATP + D-glycero-beta-D-manno-Heptose 1-phosphate <=> Diphosphate + ADP-D-glycero-beta-D-manno-heptose (R05644, EC 2.7.7.70). Catalysed by D-beta-D-heptose 7-phosphate kinase / D-beta-D-heptose 1-phosphate adenosyltransferase: hldE.
Step 5: ADP-D-glycero-beta-D-manno-heptose => ADP-L-glycero-beta-D-manno-heptose. Reaction R05176. No gene is listed for this step.

[CDP-Tyv biosynthesis, Glc-1P => CDP-Par => CDP-Tyv (module M01029, partly present)]
Step 1: D-Glucose 1-phosphate => CDP-glucose. CTP + D-Glucose 1-phosphate <=> Diphosphate + CDP-glucose (R00956, EC 2.7.7.33). Catalysed by glucose-1-phosphate cytidylyltransferase: rfbF (PFL_5094).
Step 2: CDP-glucose => CDP-4-dehydro-6-deoxy-D-glucose. CDP-glucose <=> CDP-4-dehydro-6-deoxy-D-glucose + H2O (R02426, EC 4.2.1.45). Catalysed by CDP-glucose 4,6-dehydratase: rfbG (PFL_5095).
Step 3: CDP-4-dehydro-6-deoxy-D-glucose => CDP-4-dehydro-3,6-dideoxy-D-glucose. CDP-4-dehydro-3,6-dideoxy-D-glucose + NAD+ + H2O <=> CDP-4-dehydro-6-deoxy-D-glucose + NADH + H+ (R03391, EC 1.17.1.1). Catalysed by CDP-4-dehydro-6-deoxyglucose reductase, E3: PFL_5093, PFL_5979; CDP-4-dehydro-6-deoxyglucose reductase, E1: PFL_5096. Alternatively: CDP-4-dehydro-3,6-dideoxy-D-glucose + NADP+ + H2O <=> CDP-4-dehydro-6-deoxy-D-glucose + NADPH + H+ (R03392, EC 1.17.1.1). Catalysed by CDP-4-dehydro-6-deoxyglucose reductase, E3: PFL_5093, PFL_5979; CDP-4-dehydro-6-deoxyglucose reductase, E1: PFL_5096.
Step 4: CDP-4-dehydro-3,6-dideoxy-D-glucose => CDP-3,6-dideoxy-D-glucose. Reaction R04265. No gene is listed for this step.
Step 5: CDP-3,6-dideoxy-D-glucose => CDP-3,6-dideoxy-D-mannose. Reaction R04266. No gene is listed for this step.

[UDP-L-FucNAc biosynthesis, UDP-GlcNAc => UDP-L-FucNAc (module M00923, partly present)]
Step 1: UDP-N-acetyl-alpha-D-glucosamine => UDP-2-acetamido-2,6-dideoxy-beta-L-arabino-hexos-4-ulose. UDP-N-acetyl-alpha-D-glucosamine <=> UDP-2-acetamido-2,6-dideoxy-beta-L-arabino-hexos-4-ulose + H2O (R09697, EC 4.2.1.115). Catalysed by UDP-N-acetylglucosamine 4,6-dehydratase: wbjB (PFL_5106).
Step 2: UDP-2-acetamido-2,6-dideoxy-beta-L-arabino-hexos-4-ulose => UDP-2-acetamido-2,6-dideoxy-beta-L-lyxo-4-hexulose. Reaction R12553. No gene is listed for this step.
Step 3: UDP-2-acetamido-2,6-dideoxy-beta-L-lyxo-4-hexulose => UDP-2-acetamido-2,6-dideoxy-beta-L-talose. Reaction R12552. No gene is listed for this step.
Step 4: UDP-2-acetamido-2,6-dideoxy-beta-L-talose <=> UDP-N-acetyl-beta-L-fucosamine (R10676, EC 5.1.3.28). Catalysed by UDP-N-acetyl-L-fucosamine synthase: wbjD (PFL_5107).

[GDP-DDmanHep biosynthesis, sedoheptulose-7P => GDP-DDmanHep (module M01028, partly present)]
Step 1: Sedoheptulose 7-phosphate <=> D-glycero-alpha-D-manno-Heptose 7-phosphate (R09769, EC 5.3.1.28). Catalysed by D-sedoheptulose 7-phosphate isomerase: gmhA.
Step 2: D-glycero-alpha-D-manno-Heptose 7-phosphate => D-glycero-alpha-D-manno-Heptose 1,7-bisphosphate. Reaction R09770. No gene is listed for this step.
Step 3: D-glycero-alpha-D-manno-Heptose 1,7-bisphosphate => D-glycero-alpha-D-manno-Heptose 1-phosphate. D-glycero-alpha-D-manno-Heptose 1,7-bisphosphate + H2O <=> D-glycero-alpha-D-manno-Heptose 1-phosphate + Orthophosphate (R09771, EC 3.1.3.83). Catalysed by D-glycero-D-manno-heptose 1,7-bisphosphate phosphatase: gmhB.
Step 4: D-glycero-alpha-D-manno-Heptose 1-phosphate => GDP-D-glycero-alpha-D-manno-heptose. Reaction R09772. No gene is listed for this step.

[Further reactions]
  Pseudaminic acid => CMP-pseudaminic acid. Pseudaminic acid + CTP <=> CMP-pseudaminic acid + Diphosphate (R09843, EC 2.7.7.81). Catalysed by pseudaminic acid cytidylyltransferase: pseF (PFL_1623).
  UDP-glucuronate <=> UDP-D-galacturonate (R01385, EC 5.1.3.6). Catalysed by UDP-glucuronate 4-epimerase: lspL (PFL_3079).
  UDP-N-acetyl-alpha-D-glucosamine <=> UDP-N-acetyl-D-mannosamine (R00420, EC 5.1.3.14). Catalysed by UDP-N-acetylglucosamine 2-epimerase (non-hydrolysing): wecB (PFL_3595), wbjD.
  UDP-glucose <=> UDP-alpha-D-galactose (R00291, EC 5.1.3.2). Catalysed by UDP-glucose 4-epimerase: PFL_2971, galE (PFL_5405), PFL_5533.
  GDP-mannose => GDP-D-mannuronate. GDP-mannose + H2O + 2 NAD+ <=> GDP-D-mannuronate + 2 NADH + 2 H+ (R00880, EC 1.1.1.132). Catalysed by GDP-mannose 6-dehydrogenase: algD (PFL_1024).
  alpha-D-Glucose 6-phosphate <=> D-Fructose 6-phosphate (R13199, EC 5.3.1.9). Catalysed by glucose-6-phosphate isomerase: pgi (PFL_5280).
  N-Acetyl-D-glucosamine => N-Acetyl-alpha-D-glucosamine 1-phosphate. N-Acetyl-D-glucosamine + ATP <=> N-Acetyl-alpha-D-glucosamine 1-phosphate + ADP (R08968, EC 2.7.1.162, 2.7.1.-). Catalysed by N-acetylmuramate 1-kinase: PFL_5645.
  D-Fructose => D-Fructose 6-phosphate. ATP + D-Fructose <=> ADP + D-Fructose 6-phosphate (R00760, EC 2.7.1.4). Catalysed by fructokinase: mtlZ (PFL_3076).

[Modules complete in this genome]
  CMP-KDO biosynthesis, ribulose-5P => CMP-KDO (M00063)
  UDP-Glc biosynthesis, Glc => UDP-Glc (M00549)
  Und-P-alpha-L-Ara4N biosynthesis, UDP-Glc => UDP-L-Ara4FN => Und-P-alpha-L-Ara4N (M00761)
  dTDP-L-Rha biosynthesis, Glc-1P => dTDP-L-Rha (M00793)
  UDP-GlcNAc biosynthesis, prokaryotes, Fru-6P => UDP-GlcNAc (M00909)
  UDP-MurNAc biosynthesis, Fru-6P => UDP-MurNAc (M00995)
  UDP-GlcA/GalA biosynthesis, UDP-Glc => UDP-GlcA => UDP-GalA (M00999)
  UDP-QuiNAc biosynthesis, UDP-GlcNAc => UDP-QuiNAc (M01009)
  UDP-MurNAc biosynthesis, anhMurNAc => UDP-MurNAc (M00996)
  GDP-Man biosynthesis, Fru-6P => GDP-Man (M01000)
  GDP-6-deoxy-Tal biosynthesis, GDP-Man => GDP-6-deoxy-Tal (M01019)
